One subsystem of IJN1463EXP_duplicated (brsynth/damn_library), a genome-scale metabolic model of Pseudomonas putida KT2440: 5 reactions and 1 gene.
The model file names no subsystems; reactions are grouped by the subsystem or pathway that their identifiers have in BiGG, VMH, KEGG or MetaCyc, so a group may be only a fragment of its pathway.

reaction | equation | compartment | EC | gene rule | PMID
Baeyer-villiger monooxygenase | H+ + 2 Nonanone + Nicotinamide adenine dinucleotide phosphate - reduced + O2 => H2O + Heptyl acetate + Nicotinamide adenine dinucleotide phosphate | cytosol | - | ethA | -
Baeyer-villiger monooxygenase | 2 Decanone + H+ + Nicotinamide adenine dinucleotide phosphate - reduced + O2 => H2O + Nicotinamide adenine dinucleotide phosphate + Octyl acetate | cytosol | - | ethA | -
Baeyer-villiger monooxygenase | 3 Decanone + H+ + Nicotinamide adenine dinucleotide phosphate - reduced + O2 => 0.5 Ethyl octanoate + H2O + 0.5 Heptyl propionate + Nicotinamide adenine dinucleotide phosphate | cytosol | - | ethA | -
Baeyer-villiger monooxygenase | 4 Decanone + H+ + Nicotinamide adenine dinucleotide phosphate - reduced + O2 => H2O + Hexyl butirate + Nicotinamide adenine dinucleotide phosphate | cytosol | - | ethA | -
Baeyer-villiger monooxygenase | H+ + Nicotinamide adenine dinucleotide phosphate - reduced + O2 + 2 Undecanone => H2O + 0.22 Methyl decanoate + Nicotinamide adenine dinucleotide phosphate + 0.78 Nonyl acetate | cytosol | - | ethA | -

Subsystem: Aliphatic open-chain ketones metabolism